Pathway: Aminoacyl-tRNA biosynthesis - Pseudomonas sp. NyZ201
KEGG pathway psny00970
Organism: Pseudomonas sp. NyZ201 (Prokaryotes > Bacteria > other Gammaproteobacteria > Pseudomonas)
Genes are placed on KEGG's reference pathway by orthology. The organism may not use every step.
Only part of this genome's gene assignments is listed here.
Class: Genetic Information Processing > Translation

## Reactions
- L-Tyrosine => L-Tyrosyl-tRNA(Tyr). ATP + L-Tyrosine + tRNA(Tyr) <=> AMP + Diphosphate + L-Tyrosyl-tRNA(Tyr) (R02918, EC 6.1.1.1). Catalysed by tyrosyl-tRNA synthetase: tyrS (ACPFMA_02775).
- L-Arginine => L-Arginyl-tRNA(Arg). ATP + L-Arginine + tRNA(Arg) <=> AMP + Diphosphate + L-Arginyl-tRNA(Arg) (R03646, EC 6.1.1.19). Catalysed by arginyl-tRNA synthetase: argS (ACPFMA_01525).
- L-Asparaginyl-tRNA(Asn) => L-Aspartyl-tRNA(Asn). L-Asparaginyl-tRNA(Asn) + L-Glutamate + Orthophosphate + ADP <=> L-Aspartyl-tRNA(Asn) + L-Glutamine + ATP + H2O (R04212, EC 6.3.5.6). Catalysed by aspartyl-tRNA(Asn)/glutamyl-tRNA(Gln) amidotransferase subunit B: gatB (ACPFMA_23765); aspartyl-tRNA(Asn)/glutamyl-tRNA(Gln) amidotransferase subunit C: gatC (ACPFMA_23755).
- L-Cysteine => L-Cysteinyl-tRNA(Cys). ATP + L-Cysteine + tRNA(Cys) <=> AMP + Diphosphate + L-Cysteinyl-tRNA(Cys) (R03650, EC 6.1.1.16). Catalysed by cysteinyl-tRNA synthetase: cysS (ACPFMA_09395).
- Glutaminyl-tRNA => L-Glutamyl-tRNA(Gln). Glutaminyl-tRNA + L-Glutamate + Orthophosphate + ADP <=> L-Glutamyl-tRNA(Gln) + L-Glutamine + ATP + H2O (R03905, EC 6.3.5.7). Catalysed by aspartyl-tRNA(Asn)/glutamyl-tRNA(Gln) amidotransferase subunit B: gatB; aspartyl-tRNA(Asn)/glutamyl-tRNA(Gln) amidotransferase subunit C: gatC.
- Glycine => Glycyl-tRNA(Gly). ATP + Glycine + tRNA(Gly) <=> AMP + Diphosphate + Glycyl-tRNA(Gly) (R03654, EC 6.1.1.14). Catalysed by glycyl-tRNA synthetase alpha chain: glyQ (ACPFMA_00060); glycyl-tRNA synthetase beta chain: glyS (ACPFMA_00055).
- L-Histidine => L-Histidyl-tRNA(His). ATP + L-Histidine + tRNA(His) <=> AMP + Diphosphate + L-Histidyl-tRNA(His) (R03655, EC 6.1.1.21). Catalysed by histidyl-tRNA synthetase: hisS (ACPFMA_23965).
- L-Isoleucine => L-Isoleucyl-tRNA(Ile). ATP + L-Isoleucine + tRNA(Ile) <=> AMP + Diphosphate + L-Isoleucyl-tRNA(Ile) (R03656, EC 6.1.1.5). Catalysed by isoleucyl-tRNA synthetase: ileS (ACPFMA_04375).
- L-Leucine => L-Leucyl-tRNA. ATP + L-Leucine + tRNA(Leu) <=> AMP + Diphosphate + L-Leucyl-tRNA (R03657, EC 6.1.1.4). Catalysed by leucyl-tRNA synthetase: leuS (ACPFMA_03610).
- L-Lysine => L-Lysyl-tRNA. ATP + L-Lysine + tRNA(Lys) <=> AMP + Diphosphate + L-Lysyl-tRNA (R03658, EC 6.1.1.6). Catalysed by lysyl-tRNA synthetase, class II: lysS (ACPFMA_22890).
- L-Methionine => L-Methionyl-tRNA. ATP + L-Methionine + tRNA(Met) <=> AMP + Diphosphate + L-Methionyl-tRNA (R03659, EC 6.1.1.10). Catalysed by methionyl-tRNA synthetase: metG (ACPFMA_06380).
- L-Methionyl-tRNA + 10-Formyltetrahydrofolate <=> Tetrahydrofolate + N-Formylmethionyl-tRNA (R03940, EC 2.1.2.9). Catalysed by methionyl-tRNA formyltransferase: fmt (ACPFMA_00090).
- L-Phenylalanine => L-Phenylalanyl-tRNA(Phe). ATP + L-Phenylalanine + tRNA(Phe) <=> AMP + Diphosphate + L-Phenylalanyl-tRNA(Phe) (R03660, EC 6.1.1.20). Catalysed by phenylalanyl-tRNA synthetase alpha chain: pheS (ACPFMA_18510); phenylalanyl-tRNA synthetase beta chain: pheT (ACPFMA_18505).
- L-Proline => L-Prolyl-tRNA(Pro). ATP + L-Proline + tRNA(Pro) <=> AMP + Diphosphate + L-Prolyl-tRNA(Pro) (R03661, EC 6.1.1.15). Catalysed by prolyl-tRNA synthetase: ACPFMA_22300.
- L-Serine => L-Seryl-tRNA(Ser). ATP + L-Serine + tRNA(Ser) <=> AMP + Diphosphate + L-Seryl-tRNA(Ser) (R03662, EC 6.1.1.11). Catalysed by seryl-tRNA synthetase: serS (ACPFMA_10340).
- L-Threonine => L-Threonyl-tRNA(Thr). ATP + L-Threonine + tRNA(Thr) <=> AMP + Diphosphate + L-Threonyl-tRNA(Thr) (R03663, EC 6.1.1.3). Catalysed by threonyl-tRNA synthetase: thrS (ACPFMA_18530).
- L-Aspartate => L-Aspartyl-tRNA(Asp). tRNA(Asp) + L-Aspartate + ATP <=> L-Aspartyl-tRNA(Asp) + Diphosphate + AMP (R05577, EC 6.1.1.12). Catalysed by aspartyl-tRNA synthetase: aspS (ACPFMA_22260).
- L-Glutamate => L-Glutamyl-tRNA(Glu). tRNA(Glu) + L-Glutamate + ATP <=> L-Glutamyl-tRNA(Glu) + Diphosphate + AMP (R05578, EC 6.1.1.17). Catalysed by glutamyl-tRNA synthetase: gltX (ACPFMA_08135).
- L-Serine => L-Seryl-tRNA(Sec). ATP + L-Serine + tRNA(Sec) <=> AMP + Diphosphate + L-Seryl-tRNA(Sec) (R08218, EC 6.1.1.11). Catalysed by seryl-tRNA synthetase: serS.

## Other genes on the map
- ACPFMA_08110: tRNA-Asn [K14220]
- ACPFMA_16970: tRNA-Cys [K14222]
- ACPFMA_00565: tRNA-Ile [K14227]
- ACPFMA_04320: tRNA-Ile [K14227]
- ACPFMA_27015: tRNA-Phe [K14231]
- ACPFMA_02840: tRNA-Trp [K14235]
